One subsystem of filtered-Reactions.tbl (DriesClose/Validation-PaRMMoSaHN), a genome-scale metabolic model of an organism or community that the file does not name: 3 reactions and 1 gene.

reaction | equation | compartment | EC | gene rule | PMID
Uridine:phosphate alpha-D-ribosyltransferase | Phosphate + Uridine ⇌ Uracil + Ribose 1-phosphate | cytosol | 2.4.2.3, 2.4.2.2 | HFBJIN_16240 | -
Cytidine:orthophosphate alpha-D-ribosyltransferase | Phosphate + Cytidine ⇌ Ribose 1-phosphate + Cytosine | cytosol | 2.4.2.3, 2.4.2.2 | HFBJIN_16240 | -
Pyrimidine-nucleoside:orthophosphate alpha-D-ribosyltransferase | Phosphate + N-D-Ribosylpyrimidine → H+ + Ribose 1-phosphate + Pyrimidine | cytosol | 2.4.2.3, 2.4.2.2 | HFBJIN_16240 | -

Subsystem: pyrimidine deoxyribonucleosides degradation